One subsystem of Anabaena_sp__90_net_KBase_model (jackmeersman/ComputationalBiologyResearch), a genome-scale metabolic model of Anabaena sp. 90: 6 reactions and 12 genes.
The model file names no subsystems; reactions are grouped by the subsystem or pathway that their identifiers have in BiGG, VMH, KEGG or MetaCyc, so a group may be only a fragment of its pathway.

- Glucose-1-phosphate + TTP ⇌ PPi + dTDPglucose in the cytosol_0. dTTP:alpha-D-glucose-1-phosphate thymidylyltransferase (EC 2.7.7.24), encoded by kb|g.26751.CDS.2488.
- dTDPglucose → H2O + dTDP-4-oxo-6-deoxy-D-glucose in the cytosol_0. dTDPglucose 4,6-hydro-lyase (EC 4.2.1.46), encoded by kb|g.26751.CDS.3292 or kb|g.26751.CDS.3045 or kb|g.26751.CDS.2982.
- dTDP-4-oxo-6-deoxy-D-glucose ⇌ dTDP-4-oxo-L-rhamnose in the cytosol_0. dTDP-4-dehydro-6-deoxy-D-glucose 3,5-epimerase (EC 5.1.3.13), encoded by kb|g.26751.CDS.173 or kb|g.26751.CDS.2756.
- NADP + dTDP-rhamnose ⇌ NADPH + H+ + dTDP-4-oxo-L-rhamnose in the cytosol_0. dTDP-6-deoxy-L-mannose:NADP+ 4-oxidoreductase (EC 1.1.1.133), encoded by ((kb|g.26751.CDS.3025 or kb|g.26751.CDS.2073 or kb|g.26751.CDS.2123)) or ((kb|g.26751.CDS.2123 or kb|g.26751.CDS.3025 or kb|g.26751.CDS.2073)).
- H2O + Inositol 3-phosphate → Phosphate + L-Inositol in the cytosol_0. 1D myo Inositol 3 phosphate phosphohydrolase (EC 3.1.3.25), encoded by kb|g.26751.CDS.1672.
- ATP + D-Glucose ⇌ ADP + H+ + D-glucose-6-phosphate in the cytosol_0. ATP:D-glucose 6-phosphotransferase (EC 2.7.1.1, 2.7.1.2), encoded by kb|g.26751.CDS.2212 or kb|g.26751.CDS.1176.

Genes: kb|g.26751.CDS.173, kb|g.26751.CDS.2756, kb|g.26751.CDS.3292, kb|g.26751.CDS.3045, kb|g.26751.CDS.2982, kb|g.26751.CDS.2488, kb|g.26751.CDS.1672, kb|g.26751.CDS.2212, kb|g.26751.CDS.1176, kb|g.26751.CDS.3025, kb|g.26751.CDS.2073, kb|g.26751.CDS.2123

Subsystem: Streptomycin biosynthesis